One subsystem of The Consensus Genome-Scale Metabolic Model of Yeast (hongzhonglu/digital_cell_course), a genome-scale metabolic model of Saccharomyces cerevisiae S288C: 11 reactions and 12 genes.

1. 3,4-dihydroxy-2-butanone-4-phosphate synthase, EC 4.1.99.12
   D-ribulose 5-phosphate -> 2-hydroxy-3-oxobutyl phosphate + formate + H+  (cytoplasm)
   Genes: RIB3 [YDR487C]
   Evidence: PMID 12595523

2. riboflavin synthase, EC 2.5.1.78
   2-hydroxy-3-oxobutyl phosphate + 5-amino-6-(D-ribitylamino)uracil -> 6,7-dimethyl-8-(1-D-ribityl)lumazine + H+ + 2 H2O + phosphate  (cytoplasm)
   Genes: RIB4 [YOL143C]
   Note: model.S(601,738) curated (PR #222)

3. riboflavin synthase, EC 2.5.1.9
   2 6,7-dimethyl-8-(1-D-ribityl)lumazine + H+ -> 5-amino-6-(D-ribitylamino)uracil + riboflavin  (cytoplasm)
   Genes: RIB5 [YBR256C]
   Note: model.S(601,739) curated (PR #222)

4. riboflavin-5-phosphate phosphohydrolase, EC 3.1.3.2
   FMN + H2O <-> phosphate + riboflavin  (cytoplasm)
   Genes: DIA3 [YDL024C]
   Note: added after new annotation (PR #142)

5. acid phosphatase (secreted), EC 3.1.3.2
   FMN + H2O -> phosphate + riboflavin  (extracellular)
   Genes: PHO5 [YBR093C] or PHO11 [YAR071W] or PHO3 [YBR092C] or PHO12 [YHR215W]
   Evidence: PMID 13405892

6. FMN adenylyltransferase, EC 2.7.7.2
   ATP + FMN + H+ -> diphosphate + FAD  (cytoplasm)
   Genes: FAD1 [YDL045C]

7. GTP cyclohydrolase II, EC 3.5.4.25
   GTP + 3 H2O -> 2,5-diamino-4-hydroxy-6-(5-phosphoribosylamino)pyrimidine + diphosphate + formate + 2 H+  (cytoplasm)
   Genes: RIB1 [YBL033C]

8. 2,5-diamino-6-ribosylamino-4(3H)-pyrimidinone 5'-phosphate reductase (NADPH), EC 1.1.1.302
   2,5-diamino-4-hydroxy-6-(5-phosphoribosylamino)pyrimidine + H+ + NADPH -> 2,5-diamino-6-(5-phosphono)ribitylamino-4(3H)-pyrimidinone + NADP(+)  (cytoplasm)
   Genes: RIB7 [YBR153W]
   Evidence: PMID 9068650

9. 2,5-diamino-6-ribitylamino-4(3H)-pyrimidinone 5'-phosphate deaminase, EC 3.5.4.26, 5.4.99.28
   2,5-diamino-6-(5-phosphono)ribitylamino-4(3H)-pyrimidinone + H+ + H2O -> 5-amino-6-(5-phosphoribitylamino)uracil + ammonium  (cytoplasm)
   Genes: RIB2 [YOL066C]
   Evidence: PMID 9068650
   Note: KEGG ID curated (PR #220)

10. pyrimidine phosphatase
   5-amino-6-(5-phosphoribitylamino)uracil + H2O -> 5-amino-6-(D-ribitylamino)uracil + phosphate  (cytoplasm)

11. FMN adenylyltransferase
   ATP + FMN + H+ -> diphosphate + FAD  (mitochondrion)
   Genes: FAD1 [YDL045C]

Genes: RIB2, RIB7, RIB3, PHO5, PHO11, PHO3, PHO12, FAD1, RIB1, RIB4, RIB5, DIA3

Subsystem: Riboflavin metabolism